Sulfur metabolism in Streptococcus parauberis NCFD 2020
Subsystem of AGORA2 Streptococcus parauberis NCFD 2020, a genome-scale metabolic model of Streptococcus parauberis NCFD 2020, version 2.01. It holds 7 reactions and 10 genes.

reaction | equation | compartment | EC | gene rule | PMID
ACOASL: S-Alkyl-L-cysteine S-oxide alkyl-sulfenate-lyase | S-Alkyl-L-cysteine S-oxide <-> 2-aminoacrylic acid + Alkyl sulfenate | cytosol | - | SPB_RS04105 | -
H2O2OR: thiol-containing-reductant:hydroperoxide oxidoreductase | 2 Aryl thiol + Hydroperoxide <-> H2O + alcohol + Oxidized thiol-containing reductant (R-S-S-R) | cytosol | - | ahpC [WP_003103938.1] or SPB_RS01265 [WP_003105864.1] or SPB_RS02880 [WP_003103500.1] | -
HCYSHSL: L-Homocysteine hydrogen-sulfide-lyase (deaminating) | H2O + L-homocysteine <-> 2-Oxobutanoate + Hydrogen sulfide + Ammonium | cytosol | 4.4.1.2 | - | -
TSULST: Thiosulfate thiol sulfurtransferase | 2 Reduced glutathione + thiosulfate(2-) <-> Oxidized glutathione + Hydrogen sulfide + Sulfite | cytosol | - | SPB_RS02360 [WP_003104403.1] or SPB_RS02360 or SPB_RS07785 [WP_003105991.1] or SPB_RS02355 [WP_003103804.1] | -
MESAAOR: 2-mercaptoethanesulfonate,acetoacetate:NADP+ oxidoreductase | Acetoacetate + Coenzyme M + NADP+ <-> CO2 + NADPH + 2-(2-Oxopropylthio)ethanesulfonate | cytosol | - | trxB [WP_003103652.1] | -
MPTGPH: S-Methyl-3-phospho-1-thio-D-glycerate phosphohydrolase | H2O + S-Methyl-3-phospho-1-thio-D-glycerate <-> H+ + S-Methyl-1-thio-D-glycerate + phosphate | cytosol | - | SPB_RS10065 [WP_003104487.1] or SPB_RS10065 | -
TRDRr: Thioredoxin reductase (EC 1.8.1.9) | H+ + NADPH + Oxidized thioredoxin <-> NADP+ + Reduced thioredoxin | cytosol | 1.8.1.9 | trxB [SPB_RS05620] or SPB_RS01595 | -

Genes: SPB_RS04105, ahpC, SPB_RS01265, SPB_RS02880, trxB, SPB_RS10065, SPB_RS01595, SPB_RS02360, SPB_RS07785, SPB_RS02355